Glycolysis / Gluconeogenesis in Dialister succinatiphilus
Subsystem of Dialister_succinatiphilus (ChildrenGutMicrobialGEMs), a genome-scale metabolic model of Dialister succinatiphilus. It holds 10 reactions.

reaction | equation | compartment | EC | gene rule | PMID
rxn00459: 2-Phospho-D-glycerate hydro-lyase | 2-Phospho-D-glycerate <-> H2O + Phosphoenolpyruvate | cyrosol | 4.2.1.11 | - | -
rxn00499: (S)-Lactate:NAD+ oxidoreductase | NAD + L-Lactate <-> H+ + NADH + Pyruvate | cyrosol | 1.1.1.27 | - | -
rxn00781: D-Glyceraldehyde-3-phosphate:NAD+ oxidoreductase(phosphorylating) | NAD + Phosphate + Glyceraldehyde3-phosphate <-> NADH + 1,3-Bisphospho-D-glycerate | cyrosol | 1.2.1.12 | - | -
rxn01100: ATP:3-phospho-D-glycerate 1-phosphotransferase | H+ + ATP + 3-Phosphoglycerate <-> ADP + 1,3-Bisphospho-D-glycerate | cyrosol | 2.7.2.3 | - | -
rxn00543: Ethanol:NAD+ oxidoreductase | NAD + Ethanol <-> Acetaldehyde + H+ + NADH | cyrosol | 1.1.1.1 | - | -
rxn00506: Acetaldehyde:NAD+ oxidoreductase | Acetaldehyde + NAD + H2O <-> 2 H+ + Acetate + NADH | cyrosol | 1.2.1.3 | - | -
rxn01106: 2-Phospho-D-glycerate 2,3-phosphomutase | 2-Phospho-D-glycerate <-> 3-Phosphoglycerate | cyrosol | 5.4.2.1 | - | -
rxn01977: alpha-D-Glucose 6-phosphate ketol-isomerase | D-glucose-6-phosphate <-> beta-D-Glucose 6-phosphate | cyrosol | 5.1.3.15 | - | -
rxn02380: beta-D-Glucose 6-phosphate ketol-isomerase | beta-D-Glucose 6-phosphate <-> D-fructose-6-phosphate | cyrosol | 5.3.1.9 | - | -
rxn00747: D-Glyceraldehyde-3-phosphate ketol-isomerase | Glyceraldehyde3-phosphate <-> Glycerone-phosphate | cyrosol | 5.3.1.1 | - | -